Nicotinate and nicotinamide metabolism in Liquorilactobacillus mali KCTC 3596 = DSM 20444
Subsystem of Lactobacillus mali KCTC 3596 = DSM 20444 (Tjmoutinho/Lactobacillus), a genome-scale metabolic model of Liquorilactobacillus mali KCTC 3596 = DSM 20444. It holds 8 reactions and 9 genes.
The model file names no subsystems; reactions are grouped by the subsystem or pathway that their identifiers have in BiGG, VMH, KEGG or MetaCyc, so a group may be only a fragment of its pathway.

1. Nicotinamide amidohydrolase, EC 3.5.1.19, 3.5.1.4
   H2O + Nicotinamide => NH3 + Niacin  (cytosol)
   Genes: 1046596_._6_._peg_._985

2. Nicotinate D-ribonucleotide:diphosphate phosphoribosyltransferase, EC 2.4.2.11
   PPi + Nicotinate ribonucleotide <=> PRPP + Niacin  (cytosol)
   Genes: 1046596_._6_._peg_._1016 or 1046596_._6_._peg_._1875

3. Nicotinate-nucleotide:pyrophosphate phosphoribosyltransferase (carboxylating), EC 2.4.2.19
   H+ + PRPP + Quinolinate => CO2 + PPi + Nicotinate ribonucleotide  (cytosol)
   Genes: 1046596_._6_._peg_._914

4. ATP:nicotinamide-nucleotide adenylyltransferase, EC 2.7.7.1, 2.7.7.18
   ATP + Nicotinate ribonucleotide <=> PPi + Deamido-NAD  (cytosol)
   Genes: 1046596_._6_._peg_._2593 or 1046596_._6_._peg_._2593

5. deamido-NAD+:ammonia ligase (AMP-forming), EC 6.3.1.5, 6.3.5.1
   ATP + NH3 + Deamido-NAD => NAD + PPi + AMP + 2 H+  (cytosol)
   Genes: 1046596_._6_._peg_._1876

6. ATP:N-ribosylnicotinamide 5'-phosphotransferase, EC 2.7.1.22
   ATP + N-Ribosylnicotinamide <=> ADP + H+ + Nicotinamide ribonucleotide  (cytosol)
   Genes: 1046596_._6_._peg_._1343 or 1046596_._6_._peg_._1904

7. ATP:nicotinamide-nucleotide adenylyltransferase, EC 2.7.7.1, 2.7.7.18
   ATP + Nicotinamide ribonucleotide <=> NAD + PPi  (cytosol)
   Genes: 1046596_._6_._peg_._2593

8. ATP:NAD+ 2'-phosphotransferase, EC 2.7.1.23
   ATP + NAD <=> NADP + ADP + H+  (cytosol)
   Genes: 1046596_._6_._peg_._40

Genes: 1046596_._6_._peg_._914, 1046596_._6_._peg_._985, 1046596_._6_._peg_._2593, 1046596_._6_._peg_._1016, 1046596_._6_._peg_._1875, 1046596_._6_._peg_._1343, 1046596_._6_._peg_._1904, 1046596_._6_._peg_._40, 1046596_._6_._peg_._1876